# Metabolic pathways - Streptomyces sp. JL2001 (part 1 of 3)
KEGG pathway stjl01100
Organism: Streptomyces sp. JL2001 (Prokaryotes > Bacteria > Actinomycetota > Streptomyces)
Genes are placed on KEGG's reference pathway by orthology. The organism may not use every step.
Only part of this genome's gene assignments is listed here.
Class: Pathway map

De novo purine biosynthesis, PRPP + glutamine => IMP (module M00048, complete in this genome):
Step 1: 5-Phospho-alpha-D-ribose 1-diphosphate + L-Glutamine <=> 5-Phosphoribosylamine. 5-Phosphoribosylamine + Diphosphate + L-Glutamate <=> L-Glutamine + 5-Phospho-alpha-D-ribose 1-diphosphate + H2O (R01072, EC 2.4.2.14). Catalysed by amidophosphoribosyltransferase: purF (ACE1OA_16445).
Step 2: 5-Phosphoribosylamine <=> 5'-Phosphoribosylglycinamide. Reaction R04144.
Step 3: 5'-Phosphoribosylglycinamide <=> 5'-Phosphoribosyl-N-formylglycinamide. 10-Formyltetrahydrofolate + 5'-Phosphoribosylglycinamide <=> Tetrahydrofolate + 5'-Phosphoribosyl-N-formylglycinamide (R04325, EC 2.1.2.2). Catalysed by phosphoribosylglycinamide formyltransferase 1: purN (ACE1OA_13790).
Step 4: 5'-Phosphoribosyl-N-formylglycinamide <=> 2-(Formamido)-N1-(5'-phosphoribosyl)acetamidine. ATP + 5'-Phosphoribosyl-N-formylglycinamide + L-Glutamine + H2O <=> ADP + Orthophosphate + 2-(Formamido)-N1-(5'-phosphoribosyl)acetamidine + L-Glutamate (R04463, EC 6.3.5.3). Catalysed by phosphoribosylformylglycinamidine synthase subunit PurS: purS (ACE1OA_16485); phosphoribosylformylglycinamidine synthase subunit PurQ / glutaminase: purQ (ACE1OA_16480); phosphoribosylformylglycinamidine synthase subunit PurL: purL (ACE1OA_16475).
Step 5: 2-(Formamido)-N1-(5'-phosphoribosyl)acetamidine <=> Aminoimidazole ribotide. ATP + 2-(Formamido)-N1-(5'-phosphoribosyl)acetamidine <=> ADP + Orthophosphate + Aminoimidazole ribotide (R04208, EC 6.3.3.1). Catalysed by phosphoribosylformylglycinamidine cyclo-ligase: purM (ACE1OA_16440).
Step 6: Aminoimidazole ribotide <=> 5-Carboxyamino-1-(5-phospho-D-ribosyl)imidazole. Reaction R07404.
Step 7: 5-Carboxyamino-1-(5-phospho-D-ribosyl)imidazole <=> 1-(5-Phospho-D-ribosyl)-5-amino-4-imidazolecarboxylate. Reaction R07405.
Step 8: 1-(5-Phospho-D-ribosyl)-5-amino-4-imidazolecarboxylate <=> 1-(5'-Phosphoribosyl)-5-amino-4-(N-succinocarboxamide)-imidazole. Reaction R04591.
Step 9: 1-(5'-Phosphoribosyl)-5-amino-4-(N-succinocarboxamide)-imidazole <=> 1-(5'-Phosphoribosyl)-5-amino-4-imidazolecarboxamide. 1-(5'-Phosphoribosyl)-5-amino-4-(N-succinocarboxamide)-imidazole <=> Fumarate + 1-(5'-Phosphoribosyl)-5-amino-4-imidazolecarboxamide (R04559, EC 4.3.2.2). Catalysed by adenylosuccinate lyase: purB (ACE1OA_29865).
Step 10: 1-(5'-Phosphoribosyl)-5-amino-4-imidazolecarboxamide <=> 1-(5'-Phosphoribosyl)-5-formamido-4-imidazolecarboxamide. 10-Formyltetrahydrofolate + 1-(5'-Phosphoribosyl)-5-amino-4-imidazolecarboxamide <=> Tetrahydrofolate + 1-(5'-Phosphoribosyl)-5-formamido-4-imidazolecarboxamide (R04560, EC 2.1.2.3). Catalysed by phosphoribosylaminoimidazolecarboxamide formyltransferase / IMP cyclohydrolase: purH (ACE1OA_13785).
Step 11: 1-(5'-Phosphoribosyl)-5-formamido-4-imidazolecarboxamide <=> IMP. IMP + H2O <=> 1-(5'-Phosphoribosyl)-5-formamido-4-imidazolecarboxamide (R01127, EC 3.5.4.10). Catalysed by phosphoribosylaminoimidazolecarboxamide formyltransferase / IMP cyclohydrolase: purH.

Histidine biosynthesis, PRPP => histidine (module M00026, complete in this genome):
Step 1: 5-Phospho-alpha-D-ribose 1-diphosphate <=> 1-(5-Phospho-D-ribosyl)-ATP. 1-(5-Phospho-D-ribosyl)-ATP + Diphosphate <=> ATP + 5-Phospho-alpha-D-ribose 1-diphosphate (R01071, EC 2.4.2.17). Catalysed by ATP phosphoribosyltransferase: hisG (ACE1OA_29140).
Step 2: 1-(5-Phospho-D-ribosyl)-ATP <=> Phosphoribosyl-AMP. Reaction R04035.
Step 3: Phosphoribosyl-AMP <=> 5-(5-Phospho-D-ribosylaminoformimino)-1-(5-phosphoribosyl)-imidazole-4-carboxamide. Phosphoribosyl-AMP + H2O <=> 5-(5-Phospho-D-ribosylaminoformimino)-1-(5-phosphoribosyl)-imidazole-4-carboxamide (R04037, EC 3.5.4.19). Catalysed by phosphoribosyl-AMP cyclohydrolase: hisI (ACE1OA_25810).
Step 4: 5-(5-Phospho-D-ribosylaminoformimino)-1-(5-phosphoribosyl)-imidazole-4-carboxamide <=> N-(5'-Phospho-D-1'-ribulosylformimino)-5-amino-1-(5''-phospho-D-ribosyl)-4-imidazolecarboxamide. Reaction R04640.
Step 5: N-(5'-Phospho-D-1'-ribulosylformimino)-5-amino-1-(5''-phospho-D-ribosyl)-4-imidazolecarboxamide <=> D-erythro-1-(Imidazol-4-yl)glycerol 3-phosphate. N-(5'-Phospho-D-1'-ribulosylformimino)-5-amino-1-(5''-phospho-D-ribosyl)-4-imidazolecarboxamide + L-Glutamine <=> D-erythro-1-(Imidazol-4-yl)glycerol 3-phosphate + 1-(5'-Phosphoribosyl)-5-amino-4-imidazolecarboxamide + L-Glutamate (R04558, EC 4.3.2.10). Catalysed by imidazole glycerol-phosphate synthase subunit HisH: hisH (ACE1OA_25775).
Step 6: D-erythro-1-(Imidazol-4-yl)glycerol 3-phosphate <=> 3-(Imidazol-4-yl)-2-oxopropyl phosphate. Reaction R03457.
Step 7: 3-(Imidazol-4-yl)-2-oxopropyl phosphate <=> L-Histidinol phosphate. Reaction R03243.
Step 8: L-Histidinol phosphate <=> L-Histidinol. L-Histidinol phosphate + H2O <=> L-Histidinol + Orthophosphate (R03013, EC 3.1.3.15). Catalysed by histidinol-phosphatase: hisN (ACE1OA_12005).
Step 9: L-Histidinol <=> L-Histidinal. L-Histidinol + NAD+ <=> L-Histidinal + NADH + H+ (R03012, EC 1.1.1.23). Catalysed by histidinol dehydrogenase: hisD (ACE1OA_25755).
Step 10: L-Histidinal <=> L-Histidine. L-Histidinal + H2O + NAD+ <=> L-Histidine + NADH + H+ (R01163, EC 1.1.1.23). Catalysed by histidinol dehydrogenase: hisD.

Glycolysis (Embden-Meyerhof pathway), glucose => pyruvate (module M00001, complete in this genome):
Step 1: alpha-D-Glucose <=> alpha-D-Glucose 6-phosphate. ATP + alpha-D-Glucose <=> ADP + alpha-D-Glucose 6-phosphate (R01786, EC 2.7.1.2). Catalysed by glucokinase: ACE1OA_07290, ACE1OA_15640, ACE1OA_25380. Alternatively: Polyphosphate + alpha-D-Glucose <=> Polyphosphate + alpha-D-Glucose 6-phosphate (R02189, EC 2.7.1.63). Catalysed by polyphosphate glucokinase: ppgK (ACE1OA_12670).
Step 2: alpha-D-Glucose 6-phosphate <=> D-Fructose 6-phosphate (R13199, EC 5.3.1.9). Catalysed by glucose-6-phosphate isomerase: pgi (ACE1OA_26525).
Step 3: D-Fructose 6-phosphate <=> D-Fructose 1,6-bisphosphate. Reaction R00756 or R05805.
Step 4: D-Fructose 1,6-bisphosphate <=> Glycerone phosphate + D-Glyceraldehyde 3-phosphate. Reaction R01068.
Step 5: Glycerone phosphate <=> D-Glyceraldehyde 3-phosphate. D-Glyceraldehyde 3-phosphate <=> Glycerone phosphate (R01015, EC 5.3.1.1). Catalysed by triosephosphate isomerase (TIM): tpiA (ACE1OA_26495).
Step 6: D-Glyceraldehyde 3-phosphate <=> 3-Phospho-D-glyceroyl phosphate. Reaction R01061 or R01063.
Step 7: 3-Phospho-D-glyceroyl phosphate <=> 3-Phospho-D-glycerate. ATP + 3-Phospho-D-glycerate <=> ADP + 3-Phospho-D-glyceroyl phosphate (R01512, EC 2.7.2.3). Catalysed by phosphoglycerate kinase: pgk (ACE1OA_26490).
Step 8: 3-Phospho-D-glycerate <=> 2-Phospho-D-glycerate. Reaction R01518.
Step 9: 2-Phospho-D-glycerate <=> Phosphoenolpyruvate. Reaction R00658.
Step 10: Phosphoenolpyruvate <=> Pyruvate. ATP + Pyruvate <=> ADP + Phosphoenolpyruvate (R00200, EC 2.7.1.40). Catalysed by pyruvate kinase: pyk (ACE1OA_10755), pyk (ACE1OA_26100).

Pentose phosphate pathway, oxidative phase, glucose-6P => ribulose-5P (module M00006, complete in this genome):
Step 1: beta-D-Glucose 6-phosphate <=> D-Glucono-1,5-lactone 6-phosphate. beta-D-Glucose 6-phosphate + NADP+ <=> D-Glucono-1,5-lactone 6-phosphate + NADPH + H+ (R02736, EC 1.1.1.363, 1.1.1.49). Catalysed by glucose-6-phosphate 1-dehydrogenase: zwf (ACE1OA_26550). Alternatively: beta-D-Glucose 6-phosphate + NAD+ <=> D-Glucono-1,5-lactone 6-phosphate + NADH + H+ (R10907, EC 1.1.1.363). Catalysed by glucose-6-phosphate 1-dehydrogenase: zwf.
Step 2: D-Glucono-1,5-lactone 6-phosphate <=> 6-Phospho-D-gluconate. D-Glucono-1,5-lactone 6-phosphate + H2O <=> 6-Phospho-D-gluconate (R02035, EC 3.1.1.31). Catalysed by 6-phosphogluconolactonase: pgl (ACE1OA_26540).
Step 3: 6-Phospho-D-gluconate <=> D-Ribulose 5-phosphate. 6-Phospho-D-gluconate + NADP+ <=> D-Ribulose 5-phosphate + CO2 + NADPH + H+ (R01528, EC 1.1.1.44). Catalysed by 6-phosphogluconate dehydrogenase: gnd (ACE1OA_17510). Alternatively: 6-Phospho-D-gluconate + NAD+ <=> D-Ribulose 5-phosphate + CO2 + NADH + H+ (R10221, EC 1.1.1.343). Catalysed by 6-phosphogluconate dehydrogenase: gnd.

Lysine biosynthesis, succinyl-DAP pathway, aspartate => lysine (module M00016, complete in this genome):
Step 1: L-Aspartate <=> 4-Phospho-L-aspartate. Reaction R00480.
Step 2: 4-Phospho-L-aspartate <=> L-Aspartate 4-semialdehyde. Reaction R02291.
Step 3: L-Aspartate 4-semialdehyde <=> (2S,4S)-4-Hydroxy-2,3,4,5-tetrahydrodipicolinate. Reaction R10147.
Step 4: (2S,4S)-4-Hydroxy-2,3,4,5-tetrahydrodipicolinate <=> 2,3,4,5-Tetrahydrodipicolinate. 2,3,4,5-Tetrahydrodipicolinate + NAD+ + H2O <=> (2S,4S)-4-Hydroxy-2,3,4,5-tetrahydrodipicolinate + NADH + H+ (R04198, EC 1.17.1.8). Catalysed by 4-hydroxy-tetrahydrodipicolinate reductase: dapB (ACE1OA_09265). Alternatively: 2,3,4,5-Tetrahydrodipicolinate + NADP+ + H2O <=> (2S,4S)-4-Hydroxy-2,3,4,5-tetrahydrodipicolinate + NADPH + H+ (R04199, EC 1.17.1.8). Catalysed by 4-hydroxy-tetrahydrodipicolinate reductase: dapB.
Step 5: 2,3,4,5-Tetrahydrodipicolinate <=> N-Succinyl-2-L-amino-6-oxoheptanedioate. Succinyl-CoA + 2,3,4,5-Tetrahydrodipicolinate + H2O <=> CoA + N-Succinyl-2-L-amino-6-oxoheptanedioate (R04365, EC 2.3.1.117). Catalysed by 2,3,4,5-tetrahydropyridine-2,6-dicarboxylate N-succinyltransferase: dapD (ACE1OA_26650).
Step 6: N-Succinyl-2-L-amino-6-oxoheptanedioate <=> N-Succinyl-LL-2,6-diaminoheptanedioate. Reaction R04475.
Step 7: N-Succinyl-LL-2,6-diaminoheptanedioate <=> LL-2,6-Diaminoheptanedioate. N-Succinyl-LL-2,6-diaminoheptanedioate + H2O <=> Succinate + LL-2,6-Diaminoheptanedioate (R02734, EC 3.5.1.18). Catalysed by succinyl-diaminopimelate desuccinylase: dapE (ACE1OA_12385).
Step 8: LL-2,6-Diaminoheptanedioate <=> meso-2,6-Diaminoheptanedioate (R02735, EC 5.1.1.7). Catalysed by diaminopimelate epimerase: dapF (ACE1OA_08950).
Step 9: meso-2,6-Diaminoheptanedioate <=> L-Lysine. Reaction R00451.

Pyrimidine deoxyribonucleotide biosynthesis, UDP => dTTP (module M00938, complete in this genome):
Step 1: UDP <=> dUDP. Reaction R02018.
Step 2: dUDP <=> dUTP. ATP + dUDP <=> ADP + dUTP (R02331, EC 2.7.4.6). Catalysed by nucleoside-diphosphate kinase: ndk (ACE1OA_22825).
Step 3: dUTP <=> dUMP. dUTP + H2O <=> dUMP + Diphosphate (R02100, EC 3.6.1.23). Catalysed by dUTP diphosphatase: dut (ACE1OA_08595).
Step 4: dUMP <=> dTMP. 5,10-Methylenetetrahydrofolate + dUMP + NADPH + H+ <=> Tetrahydrofolate + dTMP + NADP+ (R06613, EC 2.1.1.148). Catalysed by thymidylate synthase (FAD): thyX (ACE1OA_09245).
Step 5: dTMP <=> dTDP. ATP + dTMP <=> ADP + dTDP (R02094, EC 2.7.4.9). Catalysed by dTMP kinase: tmk (ACE1OA_18940).
Step 6: dTDP <=> dTTP. ATP + dTDP <=> ADP + dTTP (R02093, EC 2.7.4.6). Catalysed by nucleoside-diphosphate kinase: ndk.

Ornithine-ammonia cycle (module M00978, complete in this genome):
Step 1: Ammonia <=> L-Glutamine. Reaction R00253.
Step 2: L-Glutamine <=> Carbamoyl phosphate. 2 ATP + L-Glutamine + HCO3- + H2O <=> 2 ADP + Orthophosphate + L-Glutamate + Carbamoyl phosphate (R00575, EC 6.3.5.5). Catalysed by carbamoyl-phosphate synthase large subunit: carB (ACE1OA_28965); carbamoyl-phosphate synthase small subunit: carA (ACE1OA_28960).
Step 3: Carbamoyl phosphate <=> L-Citrulline. Carbamoyl phosphate + L-Ornithine <=> Orthophosphate + L-Citrulline (R01398, EC 2.1.3.3). Catalysed by ornithine carbamoyltransferase: argF (ACE1OA_08370).
Step 4: L-Citrulline <=> N-(L-Arginino)succinate. ATP + L-Citrulline + L-Aspartate <=> AMP + Diphosphate + N-(L-Arginino)succinate (R01954, EC 6.3.4.5). Catalysed by argininosuccinate synthase: ACE1OA_28465.
Step 5: N-(L-Arginino)succinate <=> L-Arginine. N-(L-Arginino)succinate <=> Fumarate + L-Arginine (R01086, EC 4.3.2.1). Catalysed by argininosuccinate lyase: argH (ACE1OA_28470).
Step 6: L-Arginine <=> CO2 + Ammonia. L-Arginine + 2 H2O <=> L-Ornithine + CO2 + 2 Ammonia (R13308, EC 3.5.3.27). Catalysed by arginine dihydrolase: ddaH (ACE1OA_24625).

C5 isoprenoid biosynthesis, non-mevalonate pathway (module M00096, complete in this genome):
Step 1: D-Glyceraldehyde 3-phosphate + Pyruvate <=> 1-Deoxy-D-xylulose 5-phosphate. Reaction R05636.
Step 2: 1-Deoxy-D-xylulose 5-phosphate <=> 2-C-Methyl-D-erythritol 4-phosphate. 2-C-Methyl-D-erythritol 4-phosphate + NADP+ <=> 1-Deoxy-D-xylulose 5-phosphate + NADPH + H+ (R05688, EC 1.1.1.267). Catalysed by 1-deoxy-D-xylulose-5-phosphate reductoisomerase: dxr (ACE1OA_09450).
Step 3: 2-C-Methyl-D-erythritol 4-phosphate <=> 4-(Cytidine 5'-diphospho)-2-C-methyl-D-erythritol. Reaction R05633.
Step 4: 4-(Cytidine 5'-diphospho)-2-C-methyl-D-erythritol <=> 2-Phospho-4-(cytidine 5'-diphospho)-2-C-methyl-D-erythritol. Reaction R05634.
Step 5: 2-Phospho-4-(cytidine 5'-diphospho)-2-C-methyl-D-erythritol <=> 2-C-Methyl-D-erythritol 2,4-cyclodiphosphate. Reaction R05637.
Step 6: 2-C-Methyl-D-erythritol 2,4-cyclodiphosphate <=> 1-Hydroxy-2-methyl-2-butenyl 4-diphosphate. 2-C-Methyl-D-erythritol 2,4-cyclodiphosphate + 2 Reduced ferredoxin <=> 1-Hydroxy-2-methyl-2-butenyl 4-diphosphate + H2O + 2 Oxidized ferredoxin (R08689, EC 1.17.7.1). Catalysed by (E)-4-hydroxy-3-methylbut-2-enyl-diphosphate synthase: ispG (ACE1OA_05835), ispG (ACE1OA_09440). Alternatively: 1-Hydroxy-2-methyl-2-butenyl 4-diphosphate + H2O + Oxidized flavodoxin <=> 2-C-Methyl-D-erythritol 2,4-cyclodiphosphate + Reduced flavodoxin (R10859, EC 1.17.7.3). Catalysed by (E)-4-hydroxy-3-methylbut-2-enyl-diphosphate synthase: ispG.
Step 7: 1-Hydroxy-2-methyl-2-butenyl 4-diphosphate <=> Isopentenyl diphosphate. Reaction R05884.
Step 8: Isopentenyl diphosphate <=> Dimethylallyl diphosphate (R01123, EC 5.3.3.2). Catalysed by isopentenyl-diphosphate Delta-isomerase: idi (ACE1OA_05925).

Isoleucine biosynthesis, threonine => 2-oxobutanoate => isoleucine (module M00570, complete in this genome):
Step 1: L-Threonine <=> 2-Oxobutanoate. L-Threonine <=> 2-Oxobutanoate + Ammonia (R00996, EC 4.3.1.19). Catalysed by threonine dehydratase: ilvA (ACE1OA_13190).
Step 2: 2-Oxobutanoate <=> (S)-2-Aceto-2-hydroxybutanoate. Pyruvate + 2-Oxobutanoate <=> (S)-2-Aceto-2-hydroxybutanoate + CO2 (R08648, EC 2.2.1.6). Catalysed by acetolactate synthase I/III small subunit: ilvN (ACE1OA_10280).
Step 3: (S)-2-Aceto-2-hydroxybutanoate <=> (R)-3-Hydroxy-3-methyl-2-oxopentanoate (R05069, EC 1.1.1.86). Catalysed by ketol-acid reductoisomerase: ilvC (ACE1OA_10275).
Step 4: (R)-3-Hydroxy-3-methyl-2-oxopentanoate => (R)-2,3-Dihydroxy-3-methylpentanoate. (R)-2,3-Dihydroxy-3-methylpentanoate + NADP+ <=> (R)-3-Hydroxy-3-methyl-2-oxopentanoate + NADPH + H+ (R05068, EC 1.1.1.86). Catalysed by ketol-acid reductoisomerase: ilvC.
Step 5: (R)-2,3-Dihydroxy-3-methylpentanoate <=> (S)-3-Methyl-2-oxopentanoic acid. Reaction R05070.
Step 6: (S)-3-Methyl-2-oxopentanoic acid <=> L-Isoleucine. Reaction R02199.

Leucine biosynthesis, 2-oxoisovalerate => 2-oxoisocaproate (module M00432, complete in this genome):
Step 1: 3-Methyl-2-oxobutanoic acid + Acetyl-CoA <=> alpha-Isopropylmalate. alpha-Isopropylmalate + CoA <=> Acetyl-CoA + 3-Methyl-2-oxobutanoic acid + H2O (R01213, EC 2.3.3.13). Catalysed by 2-isopropylmalate synthase: cimA (ACE1OA_10160), leuA (ACE1OA_23300).
Step 2: alpha-Isopropylmalate => (2R,3S)-3-Isopropylmalate. alpha-Isopropylmalate <=> 2-Isopropylmaleate + H2O (R03968, EC 4.2.1.33). Catalysed by 3-isopropylmalate/(R)-2-methylmalate dehydratase small subunit: leuD (ACE1OA_10020). Then: (2R,3S)-3-Isopropylmalate <=> 2-Isopropylmaleate + H2O (R04001, EC 4.2.1.33). Catalysed by 3-isopropylmalate/(R)-2-methylmalate dehydratase small subunit: leuD.
Step 3: (2R,3S)-3-Isopropylmalate <=> 4-Methyl-2-oxopentanoate. Reaction R04426 then R01652.

UDP-GlcNAc biosynthesis, prokaryotes, Fru-6P => UDP-GlcNAc (module M00909, complete in this genome):
Step 1: D-Fructose 6-phosphate <=> D-Glucosamine 6-phosphate. L-Glutamine + D-Fructose 6-phosphate <=> L-Glutamate + D-Glucosamine 6-phosphate (R00768, EC 2.6.1.16). Catalysed by glutamine---fructose-6-phosphate transaminase (isomerizing): glmS (ACE1OA_14155), glmS (ACE1OA_22020).
Step 2: D-Glucosamine 6-phosphate <=> alpha-D-Glucosamine 1-phosphate. Reaction R02060.
Step 3: alpha-D-Glucosamine 1-phosphate <=> N-Acetyl-alpha-D-glucosamine 1-phosphate. Acetyl-CoA + alpha-D-Glucosamine 1-phosphate <=> CoA + N-Acetyl-alpha-D-glucosamine 1-phosphate (R05332, EC 2.3.1.157). Catalysed by bifunctional UDP-N-acetylglucosamine pyrophosphorylase / glucosamine-1-phosphate N-acetyltransferase: glmU (ACE1OA_20570).
Step 4: N-Acetyl-alpha-D-glucosamine 1-phosphate <=> UDP-N-acetyl-alpha-D-glucosamine. UTP + N-Acetyl-alpha-D-glucosamine 1-phosphate <=> Diphosphate + UDP-N-acetyl-alpha-D-glucosamine (R00416, EC 2.7.7.23). Catalysed by bifunctional UDP-N-acetylglucosamine pyrophosphorylase / glucosamine-1-phosphate N-acetyltransferase: glmU.

Adenine ribonucleotide biosynthesis, IMP => ADP,ATP (module M00049, complete in this genome):
Step 1: IMP <=> N6-(1,2-Dicarboxyethyl)-AMP. Reaction R01135.
Step 2: N6-(1,2-Dicarboxyethyl)-AMP <=> AMP. N6-(1,2-Dicarboxyethyl)-AMP <=> Fumarate + AMP (R01083, EC 4.3.2.2). Catalysed by adenylosuccinate lyase: purB.
Step 3: AMP => ADP. Reaction R00127 or R00333.
Step 4: ADP <=> ATP. ATP + NDP <=> ADP + Nucleoside triphosphate (R00331, EC 2.7.4.6). Catalysed by nucleoside-diphosphate kinase: ndk.

Assimilatory sulfate reduction, sulfate => H2S (module M00176, complete in this genome):
Step 1: Sulfate <=> Adenylyl sulfate. ATP + Sulfate <=> Diphosphate + Adenylyl sulfate (R00529, EC 2.7.7.4). Catalysed by sulfate adenylyltransferase subunit 2: cysD (ACE1OA_07865), cysD (ACE1OA_11305), cysD (ACE1OA_30920).
Step 2: Adenylyl sulfate <=> 3'-Phosphoadenylyl sulfate. ATP + Adenylyl sulfate <=> ADP + 3'-Phosphoadenylyl sulfate (R00509, EC 2.7.1.25). Catalysed by adenylylsulfate kinase: cysC (ACE1OA_07860), cysC (ACE1OA_11310), cysC (ACE1OA_30925).
Step 3: 3'-Phosphoadenylyl sulfate <=> Sulfite. Reaction R02021.
Step 4: Sulfite <=> Hydrogen sulfide. Reaction R00858 or R00859.

Lipoic acid biosynthesis, plants and bacteria, octanoyl-ACP => dihydrolipoyl-E2/H (module M00881, complete in this genome):
Step 1: Octanoyl-[acp] <=> [Lipoyl-carrier protein E2]-N6-octanoyl-L-lysine. Reaction R12427.
Step 2: [Lipoyl-carrier protein E2]-N6-octanoyl-L-lysine <=> Enzyme N6-(dihydrolipoyl)lysine. [Lipoyl-carrier protein E2]-N6-octanoyl-L-lysine + [Fe-S] cluster scaffold protein carrying a [4Fe-4S]2+ cluster + 2 S-Adenosyl-L-methionine + 2 Reduced [2Fe-2S] ferredoxin + 8 H+ <=> Enzyme N6-(dihydrolipoyl)lysine + [Fe-S] cluster scaffold protein + 2 Hydrogen sulfide + 4 Fe2+ + 2 L-Methionine + 2 5'-Deoxyadenosine + 2 Oxidized [2Fe-2S] ferredoxin (R12423, EC 2.8.1.8). Catalysed by lipoyl synthase: lipA (ACE1OA_25025).
Step 3: From the substrate of step 1: Octanoyl-[acp] <=> [Glycine cleavage system H]-N6-octanoyl-L-lysine. Reaction R12428.
Step 4: [Glycine cleavage system H]-N6-octanoyl-L-lysine <=> Dihydrolipoylprotein. [Glycine cleavage system H]-N6-octanoyl-L-lysine + [Fe-S] cluster scaffold protein carrying a [4Fe-4S]2+ cluster + 2 S-Adenosyl-L-methionine + 2 Reduced [2Fe-2S] ferredoxin + 8 H+ <=> Dihydrolipoylprotein + [Fe-S] cluster scaffold protein + 2 Hydrogen sulfide + 4 Fe2+ + 2 L-Methionine + 2 5'-Deoxyadenosine + 2 Oxidized [2Fe-2S] ferredoxin (R12424, EC 2.8.1.8). Catalysed by lipoyl synthase: lipA.

GDP-Man biosynthesis, Fru-6P => GDP-Man (module M01000, complete in this genome):
Step 1: D-Fructose 6-phosphate <=> D-Mannose 6-phosphate. Reaction R00772.
Step 2: D-Mannose 6-phosphate <=> D-Mannose 1-phosphate (R01818, EC 5.4.2.8). Catalysed by mannose-1-phosphate guanylyltransferase / phosphomannomutase: ACE1OA_29445.
Step 3: D-Mannose 1-phosphate <=> GDP-mannose. GTP + D-Mannose 1-phosphate <=> Diphosphate + GDP-mannose (R00885, EC 2.7.7.13). Catalysed by mannose-1-phosphate guanylyltransferase / phosphomannomutase: ACE1OA_29445.

Pentose phosphate pathway (Pentose phosphate cycle) (module M00004, partly present):
Step 1: beta-D-Glucose 6-phosphate <=> D-Glucono-1,5-lactone 6-phosphate. Reaction R02736 (zwf), as in step 1 of module M00006. Alternatively: Reaction R10907 (zwf), as in step 1 of module M00006.
Step 2: D-Glucono-1,5-lactone 6-phosphate <=> 6-Phospho-D-gluconate. Reaction R02035 (pgl), as in step 2 of module M00006.
Step 3: 6-Phospho-D-gluconate <=> D-Ribulose 5-phosphate. Reaction R01528 (gnd), as in step 3 of module M00006. Alternatively: Reaction R10221 (gnd), as in step 3 of module M00006.
Step 4: D-Ribulose 5-phosphate <=> D-Xylulose 5-phosphate. Reaction R01529.
Step 5: From the product of step 3: D-Ribulose 5-phosphate <=> D-Ribose 5-phosphate. Reaction R01056.
Step 6: D-Ribose 5-phosphate + D-Xylulose 5-phosphate <=> Sedoheptulose 7-phosphate + D-Glyceraldehyde 3-phosphate. Reaction R01641.
Step 7: Sedoheptulose 7-phosphate + D-Glyceraldehyde 3-phosphate <=> D-Erythrose 4-phosphate + D-Fructose 6-phosphate (R08575, EC 2.2.1.2). Catalysed by transaldolase: tal (ACE1OA_26555).
Step 8: D-Erythrose 4-phosphate + D-Xylulose 5-phosphate <=> D-Fructose 6-phosphate + D-Glyceraldehyde 3-phosphate. Reaction R01067.
Step 9: D-Fructose 6-phosphate <=> alpha-D-Glucose 6-phosphate. Reaction R13199 (pgi), as in step 2 of module M00001.
Step 10: alpha-D-Glucose 6-phosphate <=> beta-D-Glucose 6-phosphate (R02739, EC 5.3.1.9). Catalysed by glucose-6-phosphate isomerase: pgi.

Heme biosynthesis, plants and bacteria, glutamate => heme (module M00121, partly present):
Step 1: L-Glutamate <=> L-Glutamyl-tRNA(Glu). tRNA(Glu) + L-Glutamate + ATP <=> L-Glutamyl-tRNA(Glu) + Diphosphate + AMP (R05578, EC 6.1.1.17). Catalysed by glutamyl-tRNA synthetase: gltX (ACE1OA_10065).
Step 2: L-Glutamyl-tRNA(Glu) <=> (S)-4-Amino-5-oxopentanoate. Reaction R04109.
Step 3: (S)-4-Amino-5-oxopentanoate <=> 5-Aminolevulinate. Reaction R02272.
Step 4: 5-Aminolevulinate <=> Porphobilinogen. 2 5-Aminolevulinate <=> Porphobilinogen + 2 H2O (R00036, EC 4.2.1.24). Catalysed by porphobilinogen synthase: hemB (ACE1OA_19540).
Step 5: Porphobilinogen <=> Hydroxymethylbilane. 4 Porphobilinogen + H2O <=> Hydroxymethylbilane + 4 Ammonia (R00084, EC 2.5.1.61). Catalysed by hydroxymethylbilane synthase: hemC (ACE1OA_19530).
Step 6: Hydroxymethylbilane <=> Uroporphyrinogen III. Reaction R03165.
Step 7: Uroporphyrinogen III <=> Coproporphyrinogen III. Uroporphyrinogen III <=> Coproporphyrinogen III + 4 CO2 (R03197, EC 4.1.1.37). Catalysed by uroporphyrinogen decarboxylase: hemE (ACE1OA_08210).
Step 8: Coproporphyrinogen III <=> Protoporphyrinogen IX. Coproporphyrinogen III + 2 S-Adenosyl-L-methionine <=> Protoporphyrinogen IX + 2 CO2 + 2 L-Methionine + 2 5'-Deoxyadenosine (R06895, EC 1.3.98.3). Catalysed by oxygen-independent coproporphyrinogen III oxidase: ACE1OA_05780.
Step 9: Protoporphyrinogen IX <=> Protoporphyrin. Protoporphyrinogen IX + 3 Oxygen <=> Protoporphyrin + 3 Hydrogen peroxide (R03222, EC 1.3.3.4). Catalysed by protoporphyrinogen/coproporphyrinogen III oxidase: hemG (ACE1OA_08195).
Step 10: Protoporphyrin <=> Heme. Reaction R00310.

Siroheme biosynthesis, glutamyl-tRNA => siroheme (module M00846, partly present):
Step 1: L-Glutamyl-tRNA(Glu) <=> (S)-4-Amino-5-oxopentanoate. Reaction R04109.
Step 2: (S)-4-Amino-5-oxopentanoate <=> 5-Aminolevulinate. Reaction R02272.
Step 3: 5-Aminolevulinate <=> Porphobilinogen. Reaction R00036 (hemB), as in step 4 of module M00121.
Step 4: Porphobilinogen <=> Hydroxymethylbilane. Reaction R00084 (hemC), as in step 5 of module M00121.
Step 5: Hydroxymethylbilane <=> Uroporphyrinogen III. Reaction R03165.
Step 6: Uroporphyrinogen III <=> Precorrin 2. 2 S-Adenosyl-L-methionine + Uroporphyrinogen III <=> 2 S-Adenosyl-L-homocysteine + Precorrin 2 (R03194, EC 2.1.1.107). Catalysed by uroporphyrin-III C-methyltransferase / precorrin-2 dehydrogenase / sirohydrochlorin ferrochelatase: cobA (ACE1OA_28550).
Step 7: Precorrin 2 <=> Sirohydrochlorin. Precorrin 2 + NAD+ <=> Sirohydrochlorin + NADH + H+ (R03947, EC 1.3.1.76). Catalysed by uroporphyrin-III C-methyltransferase / precorrin-2 dehydrogenase / sirohydrochlorin ferrochelatase: cobA.
Step 8: Sirohydrochlorin <=> Siroheme. Siroheme + 2 H+ <=> Fe2+ + Sirohydrochlorin (R02864, EC 4.99.1.4). Catalysed by uroporphyrin-III C-methyltransferase / precorrin-2 dehydrogenase / sirohydrochlorin ferrochelatase: cobA.

Deoxyribonucleotide biosynthesis, ADP/GDP/CDP/UDP => dATP/dGTP/dCTP/dUTP (module M00053, partly present):
Step 1: ADP <=> dADP. Reaction R02017.
Step 2: dADP <=> dATP. ATP + dADP <=> ADP + dATP (R01137, EC 2.7.4.6). Catalysed by nucleoside-diphosphate kinase: ndk.
Step 3: New starting compound: GDP <=> dGDP. Reaction R02019.
Step 4: dGDP <=> dGTP. ATP + dGDP <=> ADP + dGTP (R01857, EC 2.7.4.6). Catalysed by nucleoside-diphosphate kinase: ndk.
Step 5: New starting compound: CDP <=> dCDP. Reaction R02024.
Step 6: dCDP <=> dCTP. ATP + dCDP <=> ADP + dCTP (R02326, EC 2.7.4.6). Catalysed by nucleoside-diphosphate kinase: ndk.
Step 7: New starting compound: UDP <=> dUDP. Reaction R02018.
Step 8: dUDP <=> dUTP. Reaction R02331 (ndk), as in step 2 of module M00938.

Purine degradation, xanthine => urea (module M00546, partly present):
Step 1: Xanthine <=> Urate. Reaction R02103 or R02107.
Step 2: Urate <=> 5-Hydroxyisourate. Urate + Oxygen + H2O <=> 5-Hydroxyisourate + Hydrogen peroxide (R02106, EC 1.7.3.3). Catalysed by urate oxidase: pucL (ACE1OA_07485).
Step 3: 5-Hydroxyisourate <=> 5-Hydroxy-2-oxo-4-ureido-2,5-dihydro-1H-imidazole-5-carboxylate. 5-Hydroxyisourate + H2O <=> 5-Hydroxy-2-oxo-4-ureido-2,5-dihydro-1H-imidazole-5-carboxylate (R06601, EC 3.5.2.17). Catalysed by 5-hydroxyisourate hydrolase: uraH (ACE1OA_07490).
Step 4: 5-Hydroxy-2-oxo-4-ureido-2,5-dihydro-1H-imidazole-5-carboxylate <=> (S)-Allantoin. Reaction R06604.
Step 5: (S)-Allantoin <=> Allantoate. (S)-Allantoin + H2O <=> Allantoate (R02425, EC 3.5.2.5). Catalysed by allantoinase: puuE (ACE1OA_33445).
Step 6: Allantoate <=> Urea. Allantoate + H2O <=> (S)-Ureidoglycolate + Urea (R02422, EC 3.5.3.4). Catalysed by allantoicase: alc (ACE1OA_07385), alc (ACE1OA_22630).

Guanine ribonucleotide biosynthesis, IMP => GDP,GTP (module M00050, partly present):
Step 1: IMP <=> Xanthosine 5'-phosphate. Reaction R01130.
Step 2: Xanthosine 5'-phosphate <=> GMP. ATP + Xanthosine 5'-phosphate + Ammonia <=> AMP + Diphosphate + GMP (R01230, EC 6.3.5.2). Catalysed by GMP synthase (glutamine-hydrolysing): guaA (ACE1OA_13930). Alternatively: ATP + Xanthosine 5'-phosphate + L-Glutamine + H2O <=> AMP + Diphosphate + GMP + L-Glutamate (R01231, EC 6.3.5.2). Catalysed by GMP synthase (glutamine-hydrolysing): guaA.
Step 3: GMP <=> GDP. Reaction R00332.
Step 4: GDP <=> GTP. ATP + GDP <=> ADP + GTP (R00330, EC 2.7.4.6). Catalysed by nucleoside-diphosphate kinase: ndk.

Pyrimidine ribonucleotide biosynthesis, UMP => UDP/UTP,CDP/CTP (module M00052, partly present):
Step 1: UMP <=> UDP. ATP + UMP <=> ADP + UDP (R00158, EC 2.7.4.22). Catalysed by uridylate kinase: pyrH (ACE1OA_09725).
Step 2: UDP <=> UTP. ATP + UDP <=> ADP + UTP (R00156, EC 2.7.4.6). Catalysed by nucleoside-diphosphate kinase: ndk.
Step 3: UTP <=> CTP. Reaction R00571 or R00573.
Step 4: CTP <=> CDP. ATP + CDP <=> ADP + CTP (R00570, EC 2.7.4.6). Catalysed by nucleoside-diphosphate kinase: ndk.

Histidine degradation, histidine => N-formiminoglutamate => glutamate (module M00045, partly present):
Step 1: L-Histidine <=> Urocanate. L-Histidine <=> Urocanate + Ammonia (R01168, EC 4.3.1.3). Catalysed by histidine ammonia-lyase: hutH (ACE1OA_13255).
Step 2: Urocanate <=> 4-Imidazolone-5-propanoate. 4-Imidazolone-5-propanoate <=> Urocanate + H2O (R02914, EC 4.2.1.49). Catalysed by urocanate hydratase: hutU (ACE1OA_20870).
Step 3: 4-Imidazolone-5-propanoate <=> N-Formimino-L-glutamate. 4-Imidazolone-5-propanoate + H2O <=> N-Formimino-L-glutamate (R02288, EC 3.5.2.7). Catalysed by imidazolonepropionase: hutI (ACE1OA_20885).
Step 4: N-Formimino-L-glutamate <=> N-Formyl-L-glutamate. Reaction R02286.
Step 5: N-Formyl-L-glutamate <=> L-Glutamate. Reaction R00525.

NAD biosynthesis, aspartate => quinolinate => NAD (module M00115, partly present):
Step 1: L-Aspartate <=> Iminoaspartate. Reaction R00481 or R07410 or R07407.
Step 2: Iminoaspartate <=> Quinolinate. Quinolinate + 2 H2O + Orthophosphate <=> Iminoaspartate + Glycerone phosphate (R04292, EC 2.5.1.72). Catalysed by quinolinate synthase: nadA (ACE1OA_25210).
Step 3: Quinolinate <=> Nicotinate D-ribonucleotide. Reaction R03348.
Step 4: Nicotinate D-ribonucleotide <=> Deamino-NAD+. ATP + Nicotinate D-ribonucleotide <=> Diphosphate + Deamino-NAD+ (R03005, EC 2.7.7.1, 2.7.7.18). Catalysed by nicotinate-nucleotide adenylyltransferase: nadD (ACE1OA_23005); HTH-type transcriptional regulator, transcriptional repressor of NAD biosynthesis genes: ACE1OA_27335.
Step 5: Deamino-NAD+ <=> NAD+. ATP + Deamino-NAD+ + Ammonia <=> AMP + Diphosphate + NAD+ (R00189, EC 6.3.1.5). Catalysed by NAD+ synthase: nadE (ACE1OA_04090).

Pantothenate biosynthesis, valine/L-aspartate => pantothenate (module M00119, partly present):
Step 1: L-Valine <=> 3-Methyl-2-oxobutanoic acid. Reaction R01214.
Step 2: 3-Methyl-2-oxobutanoic acid <=> 2-Dehydropantoate. 5,10-Methylenetetrahydrofolate + 3-Methyl-2-oxobutanoic acid + H2O <=> Tetrahydrofolate + 2-Dehydropantoate (R01226, EC 2.1.2.11). Catalysed by 3-methyl-2-oxobutanoate hydroxymethyltransferase: panB (ACE1OA_24720).
Step 3: 2-Dehydropantoate <=> (R)-Pantoate. Reaction R02472.
Step 4: New starting compound: L-Aspartate <=> beta-Alanine. L-Aspartate <=> beta-Alanine + CO2 (R00489, EC 4.1.1.11, 4.1.1.15). Catalysed by aspartate 1-decarboxylase: panD (ACE1OA_04670); glutamate decarboxylase: ACE1OA_34755.
Step 5: (R)-Pantoate + beta-Alanine <=> Pantothenate. ATP + (R)-Pantoate + beta-Alanine <=> AMP + Diphosphate + Pantothenate (R02473, EC 6.3.2.1). Catalysed by pantoate--beta-alanine ligase: panC (ACE1OA_19245).

Glycine cleavage system (module M00621, partly present):
Step 1: Glycine + Lipoylprotein <=> [Protein]-S8-aminomethyldihydrolipoyllysine + CO2. Reaction R03425.
Step 2: [Protein]-S8-aminomethyldihydrolipoyllysine + Tetrahydrofolate <=> Dihydrolipoylprotein + 5,10-Methylenetetrahydrofolate + Ammonia (R04125, EC 2.1.2.10). Catalysed by glycine cleavage system T protein (aminomethyltransferase): gcvT (ACE1OA_10470).
Step 3: Dihydrolipoylprotein <=> Lipoylprotein. Dihydrolipoylprotein + NAD+ <=> Lipoylprotein + NADH + H+ (R03815, EC 1.8.1.4). Catalysed by dihydrolipoyl dehydrogenase: lpdA (ACE1OA_17020), lpdA (ACE1OA_25100).
